mergedModel (LewisLabUCSD/celegans_reconciliation): Protein modification by hydroxylation
Organism: Caenorhabditis elegans
10 reactions and 4 genes.

1. beta-aspartyl-N-acetylglucosaminidase (RC01266)
   H2O + N4-(Acetyl-beta-D-glucosaminyl)asparagine <=> N-Acetyl-D-glucosamine + L-Asparagine  (cytosol)
   Genes: unknown gene
   Note: GENE_LIST:
Equation: [c] : acBgamamAsn + h2o = acgam + asn-L

2. artificial transformation of peptide to peptidyl-asparagine (RCC0179)
   L-Asparagine + Random peptide (special aminoacid carrier) => H2O + Peptide L-asparagine  (cytosol)
   Genes: NA
   Note: GENE_LIST:
Equation: [c] : pepX + asn-L = pepasn + h2o

3. protein N-acetylglucosaminyltransferase (RC00417)
   UDP-N-acetyl-D-glucosamine + Peptide L-asparagine <=> H+ + UDP + Peptide-N4-(N-acetyl-beta-glucosaminyl)asparagine  (cytosol)
   Genes: unknown gene
   Note: GENE_LIST:
Equation: [c] : uacgam + pepasn = udp + pepasp_acgamam + h

4. N-linked-glycopeptide-(N-acetyl-beta-D-glucosaminyl)-L-asparagine amidohydrolase (RC08707)
   H2O + Peptide-N4-(N-acetyl-beta-glucosaminyl)asparagine <=> H+ + N-Acetyl-beta-D-glucosaminylamine + Peptide L-aspartate  (cytosol)
   Genes: png-1
   Note: GENE_LIST: png-1
Equation: [c] : pepasp_acgamam + h2o = acBgamam + pepasp + h

5. N4-(beta-N-Acetyl-D-glucosaminyl)-L-asparagine amidohydrolase (RC03421)
   H2O + N4-(Acetyl-beta-D-glucosaminyl)asparagine <=> H+ + N-Acetyl-beta-D-glucosaminylamine + L-Aspartate  (cytosol)
   Genes: R04B3.2
   Note: GENE_LIST: R04B3.2
Equation: [c] : acBgamamAsn + h2o = acBgamam + asp-L + h

6. artificial transformation of peptide to peptidyl-aspartate (RCC0178)
   L-Aspartate + Random peptide (special aminoacid carrier) => H2O + Peptide L-aspartate  (cytosol)
   Genes: NA
   Note: GENE_LIST:
Equation: [c] : pepX + asp-L = pepasp + h2o

7. Peptide-L-aspartate,2-oxoglutarate:oxygen oxidoreductase (3-hydroxylating) (RC04073)
   2-Oxoglutarate + O2 + Peptide L-aspartate => CO2 + Succinate + Peptide 3-hydroxy-L-aspartate  (cytosol)
   Genes: K09A9.6
   Note: GENE_LIST: K09A9.6
Equation: [c] : o2 + akg + pepasp = co2 + succ + pepasp3oh

8. 3-hydroxy-L-aspartate demand (DMN0020)
   H2O + Peptide 3-hydroxy-L-aspartate => L-Aspartate + Random peptide (special aminoacid carrier)  (cytosol)
   Genes: NA
   Note: GENE_LIST:
Equation: [c] : pepasp3oh + h2o = pepX + asp-L

9. Peptide-L-aspartate,2-oxoglutarate:oxygen oxidoreductase (3-hydroxylating) (RCC0180)
   2-Oxoglutarate + O2 + Peptide L-asparagine => CO2 + Succinate + Peptide 3-hydroxy-L-asparagine  (cytosol)
   Genes: K09A9.6
   Note: GENE_LIST: K09A9.6
Equation: [c] : o2 + akg + pepasn = co2 + succ + pepasn3oh

10. 3-hydroxy-L-arginine demand (DMN0072)
   H2O + Peptide 3-hydroxy-L-asparagine => L-Asparagine + Random peptide (special aminoacid carrier)  (cytosol)
   Genes: NA
   Note: GENE_LIST:
Equation: [c] : pepasn3oh + h2o = pepX + asn-L